One subsystem of Path2Models BMID000000142845, a genome-scale metabolic model of Marinobacter adhaerens (strain HP15): 1 reaction and 4 genes.
The model assigns no subsystems; reactions are grouped by the KEGG pathway of their KEGG reaction, so a group may be only a fragment of its pathway. Arrows are two-way because the pipeline did not curate directions.

- H(+) + malonyl-CoA(5-) + ADP + phosphate ⇌ acetyl-CoA(4-) + ATP + bicarbonate in the intracellular. Acetyl-CoA:carbon-dioxide ligase (ADP-forming) (EC 6.4.1.2), encoded by HP15_1270 or HP15_1825 or HP15_3221 or HP15_3222.

Subsystem: Tetracycline biosynthesis